One subsystem of AGORA2 Bacillus toyonensis BAG1O 2, a genome-scale metabolic model of Bacillus toyonensis BAG1O 2, version 2.01: 21 reactions and 17 genes.

1. Carbamoyl-Phosphate Synthase (Glutamine-Hydrolysing), EC 6.3.5.5
   2 ATP + L-glutamine + H2O + Bicarbonate -> 2 ADP + Carbamoyl phosphate + L-glutamate + 2 H+ + phosphate  (cytosol)
   Genes: 1053168.3.1639_4.peg or 1053168.3.1640_1.peg

2. aspartate carbamoyltransferase, EC 2.1.3.2
   L-aspartate + Carbamoyl phosphate -> N-Carbamoyl-L-aspartate + H+ + phosphate  (cytosol)
   Genes: 1053168.3.1637_5.peg

3. Dihydroorotase, EC 3.5.2.3
   (S)-dihydroorotate + H2O <-> N-Carbamoyl-L-aspartate + H+  (cytosol)
   Genes: 1053168.3.1638_6.peg

4. CTP Synthase (Glutamine), EC 6.3.4.2
   ATP + L-glutamine + H2O + UTP -> ADP + CTP + L-glutamate + 2 H+ + phosphate  (cytosol)
   Genes: 1053168.3.221_19.peg

5. Orotidine-5-phosphate pyrophosphate phosphoribosyltransferase, EC 2.4.2.10
   Orotate + 5-Phospho-alpha-D-ribose 1-diphosphate -> Orotidine 5-phosphate + Diphosphate  (cytosol)
   Genes: 1053168.3.1644_13.peg

6. Orotidine-5-Phosphate Decarboxylase, EC 4.1.1.23
   H+ + Orotidine 5-phosphate -> CO2 + UMP  (cytosol)
   Genes: 1053168.3.1643_14.peg

7. Uridine Kinase (ATP:Uridine), EC 2.7.1.213, 2.7.1.48
   ATP + Uridine -> ADP + H+ + UMP  (cytosol)
   Genes: Bacillus_toyonensis_BAG1O_2__.RAST.CDS.1146 or (Bacillus_toyonensis_BAG1O_2__.RAST.CDS.2546 or Bacillus_toyonensis_BAG1O_2__.RAST.CDS.2601)

8. cytidine kinase (dCTP:Cytidine), EC 2.7.1.48
   Cytidine + dCTP -> CMP + dCDP + H+  (cytosol)
   Genes: Bacillus_toyonensis_BAG1O_2__.RAST.CDS.1146

9. cytidine kinase (dUTP:Cytidine), EC 2.7.1.48
   Cytidine + dUTP -> CMP + dUDP + H+  (cytosol)
   Genes: Bacillus_toyonensis_BAG1O_2__.RAST.CDS.1146

10. cytidine kinase (dATP:Cytidine), EC 2.7.1.48
   Cytidine + dATP -> CMP + dADP + H+  (cytosol)
   Genes: Bacillus_toyonensis_BAG1O_2__.RAST.CDS.1146

11. cytidine kinase (dGTP:Cytidine), EC 2.7.1.48
   Cytidine + dGTP -> CMP + dGDP + H+  (cytosol)
   Genes: Bacillus_toyonensis_BAG1O_2__.RAST.CDS.1146

12. cytidine kinase (dTTP:Cytidine), EC 2.7.1.48
   Cytidine + dTTP -> CMP + dTDP + H+  (cytosol)
   Genes: Bacillus_toyonensis_BAG1O_2__.RAST.CDS.1146

13. uridine kinase (GTP:Uridine), EC 2.7.1.48
   GTP + Uridine -> GDP + H+ + UMP  (cytosol)
   Genes: Bacillus_toyonensis_BAG1O_2__.RAST.CDS.1146 or (Bacillus_toyonensis_BAG1O_2__.RAST.CDS.2601 or Bacillus_toyonensis_BAG1O_2__.RAST.CDS.2546)

14. uridine kinase (ITP:Uridine), EC 2.7.1.48
   ITP(3-) + Uridine -> H+ + IDP(3-) + UMP  (cytosol)
   Genes: Bacillus_toyonensis_BAG1O_2__.RAST.CDS.1146 or (Bacillus_toyonensis_BAG1O_2__.RAST.CDS.2546 or Bacillus_toyonensis_BAG1O_2__.RAST.CDS.2601)

15. uridine kinase (UTP:Uridine), EC 2.7.1.48
   Uridine + UTP -> H+ + UDP + UMP  (cytosol)
   Genes: Bacillus_toyonensis_BAG1O_2__.RAST.CDS.1146

16. uridine kinase (dCTP:Uridine), EC 2.7.1.48
   dCTP + Uridine -> dCDP + H+ + UMP  (cytosol)
   Genes: Bacillus_toyonensis_BAG1O_2__.RAST.CDS.1146

17. uridine kinase (dUTP:Uridine), EC 2.7.1.48
   dUTP + Uridine -> dUDP + H+ + UMP  (cytosol)
   Genes: Bacillus_toyonensis_BAG1O_2__.RAST.CDS.1146

18. uridine kinase (dATP:Uridine), EC 2.7.1.48
   dATP + Uridine -> dADP + H+ + UMP  (cytosol)
   Genes: Bacillus_toyonensis_BAG1O_2__.RAST.CDS.1146

19. uridine kinase (dGTP:Uridine), EC 2.7.1.48
   dGTP + Uridine -> dGDP + H+ + UMP  (cytosol)
   Genes: Bacillus_toyonensis_BAG1O_2__.RAST.CDS.1146

20. uridine kinase (dTTP:Uridine), EC 2.7.1.48
   dTTP + Uridine -> dTDP + H+ + UMP  (cytosol)
   Genes: Bacillus_toyonensis_BAG1O_2__.RAST.CDS.1146

21. yUMP synthetase, EC 4.2.1.70
   alpha-D-Ribose 5-phosphate + uracil <-> H2O + Pseudouridine 5-phosphate  (cytosol)
   Genes: (Bacillus_toyonensis_BAG1O_2__.RAST.CDS.1741 and (Bacillus_toyonensis_BAG1O_2__.RAST.CDS.5047 or Bacillus_toyonensis_BAG1O_2__.RAST.CDS.987 or Bacillus_toyonensis_BAG1O_2__.RAST.CDS.5327)) or (Bacillus_toyonensis_BAG1O_2__.RAST.CDS.4092 and Bacillus_toyonensis_BAG1O_2__.RAST.CDS.1646 and unknown gene and Bacillus_toyonensis_BAG1O_2__.RAST.CDS.824 and unknown genes

Subsystem: Pyrimidine synthesis